Brevundimonas-naejangsanensis (paromita98/RECONSTRUCTION-OF-GENOME-SCALE-METABOLIC-MODEL): 1,2,4-trichlorobenzene degradation
Organism: Brevundimonas naejangsanensis
4 reactions.

1. rxn04646 (rxn04646_c0), EC 1.14.12.26
   H+ + O2 + NADH + Trichlorobenzene A -> NAD + 3,4,6-Trichloro-cis-1,2-dihydroxycyclohexa-3,5-diene  (cytosol)

2. rxn04671 (rxn04671_c0), EC 1.14.12.26
   H+ + O2 + NADH + Chlorobenzene -> NAD + 3-Chloro-cis-1,2-dihydroxycyclohexa-3,5-diene  (cytosol)

3. RXN-9853 (rxn25893_c0), EC 1.14.12.26
   H+ + O2 + NADH + 1,3-Dichlorobenzene -> NAD + (1R,2S)-3,5-dichlorocyclohexa-3,5-diene-1,2-diol  (cytosol)

4. RXN-9878 (rxn25906_c0), EC 1.14.12.26
   H+ + O2 + NADH + o-Dichlorobenzene -> NAD + (1R,2S)-3,4-dichlorocyclohexa-3,5-diene-1,2-diol  (cytosol)